Metabolic pathways - Thalassospira sp. B30-1 (part 3 of 4)
KEGG pathway thad01100
Organism: Thalassospira sp. B30-1 (Prokaryotes > Bacteria > Alphaproteobacteria > Thalassospira)
Projected from a reference pathway through KEGG orthologs, so not all of it need apply to this organism.
Only part of this genome's gene assignments is listed here.

Further reactions
Propanoyl-CoA <=> (S)-Methylmalonyl-CoA. ATP + Propanoyl-CoA + HCO3- <=> ADP + Orthophosphate + (S)-Methylmalonyl-CoA (R01859, EC 6.4.1.3). Catalysed by propionyl-CoA carboxylase beta subunit: IT971_06000.
(S)-Methylmalonyl-CoA <=> (R)-Methylmalonyl-CoA. (R)-Methylmalonyl-CoA <=> (S)-Methylmalonyl-CoA (R02765, EC 5.1.99.1). Catalysed by methylmalonyl-CoA/ethylmalonyl-CoA epimerase: mce (IT971_11150).
Acetoacetyl-CoA <=> (R)-3-Hydroxybutanoyl-CoA. (R)-3-Hydroxybutanoyl-CoA + NADP+ <=> Acetoacetyl-CoA + NADPH + H+ (R01977, EC 1.1.1.36). Catalysed by acetoacetyl-CoA reductase: phbB (IT971_17765).
Crotonoyl-CoA <=> (2S)-Ethylmalonyl-CoA. (2S)-Ethylmalonyl-CoA + NADP+ <=> Crotonoyl-CoA + CO2 + NADPH + H+ (R09291, EC 1.3.1.85). Catalysed by crotonyl-CoA carboxylase/reductase: ccrA (IT971_18715).
(2S)-Ethylmalonyl-CoA <=> (2R)-Ethylmalonyl-CoA (R09979, EC 5.1.99.1). Catalysed by methylmalonyl-CoA/ethylmalonyl-CoA epimerase: mce.
2-Oxoglutarate <=> L-Glutamate. L-Glutamate + NADP+ + H2O <=> 2-Oxoglutarate + Ammonia + NADPH + H+ (R00248, EC 1.4.1.13). Catalysed by glutamate synthase (NADPH) large chain: gltB (IT971_19085).
Cobalt-sirohydrochlorin <=> Cobalt-factor III. Cobalt-sirohydrochlorin + S-Adenosyl-L-methionine <=> Cobalt-factor III + S-Adenosyl-L-homocysteine (R05808, EC 2.1.1.151). Catalysed by precorrin-2/cobalt-factor-2 C20-methyltransferase: cobI.
Cobalt-factor III <=> Cobalt-precorrin 4. S-Adenosyl-L-methionine + Cobalt-factor III + Reduced acceptor <=> S-Adenosyl-L-homocysteine + Cobalt-precorrin 4 + Acceptor (R11580, EC 2.1.1.272). Catalysed by cobalt-precorrin 5A hydrolase / cobalt-factor III methyltransferase / precorrin-3B C17-methyltransferase: cobJ.
Cobalt-precorrin 4 <=> Cobalt-precorrin 5A. Cobalt-precorrin 4 + S-Adenosyl-L-methionine <=> Cobalt-precorrin 5A + S-Adenosyl-L-homocysteine (R05810, EC 2.1.1.271). Catalysed by precorrin-4/cobalt-precorrin-4 C11-methyltransferase: cobM.
Cobalt-precorrin 5A <=> Cobalt-precorrin 5B. Cobalt-precorrin 5A + H2O <=> Cobalt-precorrin 5B + Acetaldehyde (R07772, EC 3.7.1.12). Catalysed by cobalt-precorrin 5A hydrolase / cobalt-factor III methyltransferase / precorrin-3B C17-methyltransferase: cobJ.
Cobalt-precorrin 8 <=> Cobyrinate (R05814, EC 5.4.99.60). Catalysed by precorrin-8X/cobalt-precorrin-8 methylmutase: IT971_22030.
UDP-N-acetyl-alpha-D-glucosamine <=> UDP-3-O-(3-hydroxytetradecanoyl)-N-acetylglucosamine. (3R)-3-Hydroxytetradecanoyl-[acyl-carrier protein] + UDP-N-acetyl-alpha-D-glucosamine <=> Acyl-carrier protein + UDP-3-O-(3-hydroxytetradecanoyl)-N-acetylglucosamine (R04567, EC 2.3.1.129). Catalysed by UDP-N-acetylglucosamine acyltransferase: lpxA (IT971_11055).
UDP-3-O-(3-hydroxytetradecanoyl)-D-glucosamine <=> UDP-2,3-bis(3-hydroxytetradecanoyl)glucosamine. UDP-3-O-(3-hydroxytetradecanoyl)-D-glucosamine + (3R)-3-Hydroxytetradecanoyl-[acyl-carrier protein] <=> UDP-2,3-bis(3-hydroxytetradecanoyl)glucosamine + Acyl-carrier protein (R04550, EC 2.3.1.191). Catalysed by UDP-3-O-[3-hydroxymyristoyl] glucosamine N-acyltransferase: lpxD (IT971_11065).
UDP-2,3-bis(3-hydroxytetradecanoyl)glucosamine + Lipid X <=> Lipid A disaccharide. UDP-2,3-bis(3-hydroxytetradecanoyl)glucosamine + Lipid X <=> UDP + Lipid A disaccharide (R04606, EC 2.4.1.182). Catalysed by lipid-A-disaccharide synthase: lpxB (IT971_11045).
Glycolate + Oxygen <=> Glyoxylate + Hydrogen peroxide (R00475, EC 1.1.3.15). Catalysed by glycolate dehydrogenase FAD-linked subunit: IT971_19015; glycolate dehydrogenase FAD-binding subunit: glcE (IT971_19010); glycolate dehydrogenase iron-sulfur subunit: glcF (IT971_19005).
Glycine <=> Ammonia. Glycine + Tetrahydrofolate + NAD+ <=> 5,10-Methylenetetrahydrofolate + Ammonia + CO2 + NADH + H+ (R01221, EC 1.4.1.27). Catalysed by glycine cleavage system P protein (glycine dehydrogenase) subunit 1: gcvPA (IT971_18670); glycine cleavage system T protein (aminomethyltransferase): gcvT (IT971_18680); glycine cleavage system H protein: gcvH (IT971_18675).
GTP <=> 2,5-Diamino-6-(5-phospho-D-ribosylamino)pyrimidin-4(3H)-one. GTP + 4 H2O <=> Formate + 2,5-Diamino-6-(5-phospho-D-ribosylamino)pyrimidin-4(3H)-one + 2 Orthophosphate (R00425, EC 3.5.4.25). Catalysed by GTP cyclohydrolase II: ribA (IT971_21130); 3,4-dihydroxy 2-butanone 4-phosphate synthase / GTP cyclohydrolase II: ribB (IT971_10625).
2,5-Diamino-6-(5-phospho-D-ribosylamino)pyrimidin-4(3H)-one <=> 5-Amino-6-(5'-phosphoribosylamino)uracil. 2,5-Diamino-6-(5-phospho-D-ribosylamino)pyrimidin-4(3H)-one + H2O <=> 5-Amino-6-(5'-phosphoribosylamino)uracil + Ammonia (R03459, EC 3.5.4.26). Catalysed by diaminohydroxyphosphoribosylaminopyrimidine deaminase / 5-amino-6-(5-phosphoribosylamino)uracil reductase: ribD (IT971_10635).
5-Amino-6-(5'-phosphoribosylamino)uracil <=> 5-Amino-6-(5'-phospho-D-ribitylamino)uracil. 5-Amino-6-(5'-phospho-D-ribitylamino)uracil + NADP+ <=> 5-Amino-6-(5'-phosphoribosylamino)uracil + NADPH + H+ (R03458, EC 1.1.1.193). Catalysed by diaminohydroxyphosphoribosylaminopyrimidine deaminase / 5-amino-6-(5-phosphoribosylamino)uracil reductase: ribD.
D-Ribulose 5-phosphate <=> L-3,4-Dihydroxybutan-2-one 4-phosphate. D-Ribulose 5-phosphate <=> L-3,4-Dihydroxybutan-2-one 4-phosphate + Formate (R07281, EC 4.1.99.12). Catalysed by 3,4-dihydroxy 2-butanone 4-phosphate synthase: ribB (IT971_09900); 3,4-dihydroxy 2-butanone 4-phosphate synthase / GTP cyclohydrolase II: ribB.
5-Amino-6-(1-D-ribitylamino)uracil + L-3,4-Dihydroxybutan-2-one 4-phosphate <=> 6,7-Dimethyl-8-(D-ribityl)lumazine. 5-Amino-6-(1-D-ribitylamino)uracil + L-3,4-Dihydroxybutan-2-one 4-phosphate <=> 6,7-Dimethyl-8-(D-ribityl)lumazine + 2 H2O + Orthophosphate (R04457, EC 2.5.1.78). Catalysed by 6,7-dimethyl-8-ribityllumazine synthase: ribH (IT971_10620).
1-Deoxy-D-xylulose 5-phosphate + Iminoglycine + Thiocarboxy-[sulfur-carrier protein] <=> 2-[(2R,5Z)-2-Carboxy-4-methylthiazol-5(2H)-ylidene]ethyl phosphate. 1-Deoxy-D-xylulose 5-phosphate + Iminoglycine + Thiocarboxy-[sulfur-carrier protein] <=> 2-[(2R,5Z)-2-Carboxy-4-methylthiazol-5(2H)-ylidene]ethyl phosphate + Sulfur-carrier protein + 2 H2O (R10247, EC 2.8.1.10). Catalysed by thiazole synthase: thiS (IT971_12665).
Demethylmenaquinol <=> Menaquinol. Demethylmenaquinol + S-Adenosyl-L-methionine <=> Menaquinol + S-Adenosyl-L-homocysteine (R09736, EC 2.1.1.163). Catalysed by demethylmenaquinone methyltransferase / 2-methoxy-6-polyprenyl-1,4-benzoquinol methylase: ubiE (IT971_00535).
2-Polyprenyl-6-hydroxyphenol <=> 2-Polyprenyl-6-methoxyphenol. 2-Polyprenyl-6-hydroxyphenol + S-Adenosyl-L-methionine <=> 2-Polyprenyl-6-methoxyphenol + S-Adenosyl-L-homocysteine (R08769, EC 2.1.1.222). Catalysed by 2-polyprenyl-6-hydroxyphenyl methylase / 3-demethylubiquinone-9 3-methyltransferase: ubiG (IT971_15740).
2-Methoxy-6-all-trans-polyprenyl-1,4-benzoquinol <=> 5-Methoxy-2-methyl-3-(all-trans-polyprenyl)benzene-1,4-diol. S-Adenosyl-L-methionine + 2-Methoxy-6-all-trans-polyprenyl-1,4-benzoquinol <=> S-Adenosyl-L-homocysteine + 5-Methoxy-2-methyl-3-(all-trans-polyprenyl)benzene-1,4-diol (R09737, EC 2.1.1.201). Catalysed by demethylmenaquinone methyltransferase / 2-methoxy-6-polyprenyl-1,4-benzoquinol methylase: ubiE.
3-Demethylubiquinol <=> Ubiquinol. S-Adenosyl-L-methionine + 3-Demethylubiquinol <=> S-Adenosyl-L-homocysteine + Ubiquinol (R12657, EC 2.1.1.64). Catalysed by 2-polyprenyl-6-hydroxyphenyl methylase / 3-demethylubiquinone-9 3-methyltransferase: ubiG.
meso-2,6-Diaminoheptanedioate <=> L-Lysine. meso-2,6-Diaminoheptanedioate <=> L-Lysine + CO2 (R00451, EC 4.1.1.20). Catalysed by diaminopimelate decarboxylase: lysA (IT971_18820).
D-Xylulose <=> D-Xylulose 5-phosphate. ATP + D-Xylulose <=> ADP + D-Xylulose 5-phosphate (R01639, EC 2.7.1.17). Catalysed by xylulokinase: xylB (IT971_14810), xylB (IT971_18795).
2,3,4,5-Tetrahydrodipicolinate <=> N-Succinyl-2-L-amino-6-oxoheptanedioate. Succinyl-CoA + 2,3,4,5-Tetrahydrodipicolinate + H2O <=> CoA + N-Succinyl-2-L-amino-6-oxoheptanedioate (R04365, EC 2.3.1.117). Catalysed by 2,3,4,5-tetrahydropyridine-2,6-dicarboxylate N-succinyltransferase: dapD (IT971_00480).
N-Succinyl-LL-2,6-diaminoheptanedioate <=> LL-2,6-Diaminoheptanedioate. N-Succinyl-LL-2,6-diaminoheptanedioate + H2O <=> Succinate + LL-2,6-Diaminoheptanedioate (R02734, EC 3.5.1.18). Catalysed by succinyl-diaminopimelate desuccinylase: dapE (IT971_00475).
L-Homoserine <=> O-Phospho-L-homoserine. ATP + L-Homoserine <=> ADP + O-Phospho-L-homoserine (R01771, EC 2.7.1.39). Catalysed by homoserine kinase type II: IT971_18695.
L-Cystathionine <=> L-Homocysteine. L-Cystathionine + H2O <=> L-Homocysteine + Ammonia + Pyruvate (R01286, EC 4.4.1.13). Catalysed by cysteine-S-conjugate beta-lyase: metC (IT971_08430).
L-Homocysteine <=> L-Methionine. 5-Methyltetrahydrofolate + L-Homocysteine <=> Tetrahydrofolate + L-Methionine (R00946, EC 2.1.1.13). Catalysed by 5-methyltetrahydrofolate--homocysteine methyltransferase: metH (IT971_16990).
Coproporphyrin III <=> Fe-coproporphyrin III. Fe-coproporphyrin III + 2 H+ <=> Coproporphyrin III + Fe2+ (R11329, EC 4.99.1.9). Catalysed by protoporphyrin/coproporphyrin ferrochelatase: hemH.
L-Tryptophan <=> L-Formylkynurenine. L-Tryptophan + Oxygen <=> L-Formylkynurenine (R00678, EC 1.13.11.11). Catalysed by tryptophan 2,3-dioxygenase: kynA (IT971_14415).
3-Hydroxy-L-kynurenine <=> 3-Hydroxyanthranilate. 3-Hydroxy-L-kynurenine + H2O <=> 3-Hydroxyanthranilate + L-Alanine (R02668, EC 3.7.1.3). Catalysed by kynureninase: kynU (IT971_14420).
(Z)-But-2-ene-1,2,3-tricarboxylate <=> (2S,3R)-3-Hydroxybutane-1,2,3-tricarboxylate. (2S,3R)-3-Hydroxybutane-1,2,3-tricarboxylate <=> (Z)-But-2-ene-1,2,3-tricarboxylate + H2O (R04425, EC 4.2.1.99). Catalysed by aconitate hydratase A / 2-methylisocitrate dehydratase: acnA.
3-Methylbutanoyl-CoA <=> 3-Methylcrotonyl-CoA. 3-Methylbutanoyl-CoA + FAD <=> 3-Methylcrotonyl-CoA + FADH2 (R04095, EC 1.3.8.7). Catalysed by acyl-CoA dehydrogenase: IT971_14430.
Oxaloacetate <=> L-Aspartate. L-Aspartate + 2-Oxoglutarate <=> Oxaloacetate + L-Glutamate (R00355, EC 2.6.1.1). Catalysed by aspartate aminotransferase: IT971_17470.
Glycine <=> 5-Aminolevulinate. Succinyl-CoA + Glycine <=> 5-Aminolevulinate + CoA + CO2 (R00830, EC 2.3.1.37). Catalysed by 5-aminolevulinate synthase: hemA (IT971_06590).
N-Acetyl-L-glutamate <=> N-Acetyl-L-glutamate 5-phosphate. ATP + N-Acetyl-L-glutamate <=> ADP + N-Acetyl-L-glutamate 5-phosphate (R02649, EC 2.7.2.8). Catalysed by acetylglutamate kinase: argB (IT971_02645).
Indoleglycerol phosphate <=> Indole. Indoleglycerol phosphate <=> Indole + D-Glyceraldehyde 3-phosphate (R02340, EC 4.2.1.20). Catalysed by tryptophan synthase alpha chain: IT971_20835.
Pantetheine 4'-phosphate <=> Dephospho-CoA. ATP + Pantetheine 4'-phosphate <=> Diphosphate + Dephospho-CoA (R03035, EC 2.7.7.3). Catalysed by pantetheine-phosphate adenylyltransferase: coaD (IT971_12240).
3-Dehydroquinate <=> 3-Dehydroshikimate. 3-Dehydroquinate <=> 3-Dehydroshikimate + H2O (R03084, EC 4.2.1.10). Catalysed by 3-dehydroquinate dehydratase II: IT971_00400.
Shikimate 3-phosphate <=> 5-O-(1-Carboxyvinyl)-3-phosphoshikimate. Phosphoenolpyruvate + Shikimate 3-phosphate <=> Orthophosphate + 5-O-(1-Carboxyvinyl)-3-phosphoshikimate (R03460, EC 2.5.1.19). Catalysed by 3-phosphoshikimate 1-carboxyvinyltransferase: aroA (IT971_22250).
5-O-(1-Carboxyvinyl)-3-phosphoshikimate <=> Chorismate. 5-O-(1-Carboxyvinyl)-3-phosphoshikimate <=> Chorismate + Orthophosphate (R01714, EC 4.2.3.5). Catalysed by chorismate synthase: aroC (IT971_06480).
D-Glucose 1-phosphate <=> UDP-glucose. UTP + D-Glucose 1-phosphate <=> Diphosphate + UDP-glucose (R00289, EC 2.7.7.9). Catalysed by UTP--glucose-1-phosphate uridylyltransferase: galU (IT971_12760).
10-Formyltetrahydrofolate <=> 5,10-Methenyltetrahydrofolate. 5,10-Methenyltetrahydrofolate + H2O <=> 10-Formyltetrahydrofolate + H+ (R01655, EC 3.5.4.9). Catalysed by methylenetetrahydrofolate dehydrogenase (NADP+) / methenyltetrahydrofolate cyclohydrolase: folD (IT971_01350).
5,10-Methenyltetrahydrofolate <=> 5,10-Methylenetetrahydrofolate. 5,10-Methylenetetrahydrofolate + NADP+ <=> 5,10-Methenyltetrahydrofolate + NADPH (R01220, EC 1.5.1.5). Catalysed by methylenetetrahydrofolate dehydrogenase (NADP+) / methenyltetrahydrofolate cyclohydrolase: folD.
5,10-Methylenetetrahydrofolate <=> 5-Methyltetrahydrofolate. 5-Methyltetrahydrofolate + NAD+ <=> 5,10-Methylenetetrahydrofolate + NADH + H+ (R07168, EC 1.5.1.54). Catalysed by methylenetetrahydrofolate reductase (NADH): metF (IT971_17000).
O-Phospho-4-hydroxy-L-threonine <=> 2-Amino-3-oxo-4-phosphonooxybutyrate. O-Phospho-4-hydroxy-L-threonine + NAD+ <=> 2-Amino-3-oxo-4-phosphonooxybutyrate + NADH + H+ (R05681, EC 1.1.1.262). Catalysed by 4-hydroxythreonine-4-phosphate dehydrogenase: pdxA (IT971_12945).
2-Amino-3-oxo-4-phosphonooxybutyrate <=> 3-Amino-2-oxopropyl phosphate. 2-Amino-3-oxo-4-phosphonooxybutyrate <=> 3-Amino-2-oxopropyl phosphate + CO2 (R07406, EC 1.1.1.262). Catalysed by 4-hydroxythreonine-4-phosphate dehydrogenase: pdxA.
Pyridoxine phosphate <=> Pyridoxal phosphate. Pyridoxine phosphate + Oxygen <=> Hydrogen peroxide + Pyridoxal phosphate (R00278, EC 1.4.3.5). Catalysed by pyridoxamine 5'-phosphate oxidase: pdxH (IT971_06545).
IMP <=> Inosine. IMP + H2O <=> Inosine + Orthophosphate (R01126, EC 3.1.3.5). Catalysed by 5'/3'-nucleotidase: surE (IT971_09970).
AMP <=> Adenosine. AMP + H2O <=> Adenosine + Orthophosphate (R00183, EC 3.1.3.5). Catalysed by 5'/3'-nucleotidase: surE.
Thiamin monophosphate <=> Thiamine. Thiamin monophosphate + H2O <=> Thiamine + Orthophosphate (R02135, EC 3.1.3.1). Catalysed by alkaline phosphatase: IT971_15760.
2-trans,6-trans-Farnesal <=> Farnesoic acid. 2-trans,6-trans-Farnesal + NAD+ + H2O <=> Farnesoic acid + NADH + H+ (R08146, EC 1.2.1.3). Catalysed by aldehyde dehydrogenase (NAD+): IT971_10750.
N-Carbamoyl-L-aspartate <=> (S)-Dihydroorotate. (S)-Dihydroorotate + H2O <=> N-Carbamoyl-L-aspartate (R01993, EC 3.5.2.3). Catalysed by dihydroorotase: pyrC (IT971_09050), pyrC (IT971_12275).
Orotidine 5'-phosphate <=> UMP. Orotidine 5'-phosphate <=> UMP + CO2 (R00965, EC 4.1.1.23). Catalysed by orotidine-5'-phosphate decarboxylase: pyrF (IT971_22285).
N-Formyl-L-glutamate <=> L-Glutamate. N-Formyl-L-glutamate + H2O <=> Formate + L-Glutamate (R00525, EC 3.5.1.68). Catalysed by N-formylglutamate deformylase: hutG (IT971_19990).
(S)-Malate <=> Glyoxylate. (S)-Malate + CoA <=> Acetyl-CoA + H2O + Glyoxylate (R00472, EC 2.3.3.9). Catalysed by malate synthase: IT971_00860.
Dethiobiotin <=> Biotin. Dethiobiotin + Sulfur donor + 2 S-Adenosyl-L-methionine + 2 e- + 2 H+ <=> Biotin + 2 L-Methionine + 2 5'-Deoxyadenosine (R01078, EC 2.8.1.6). Catalysed by biotin synthase: bioB (IT971_21975).
5-Hydroxyisourate <=> 5-Hydroxy-2-oxo-4-ureido-2,5-dihydro-1H-imidazole-5-carboxylate. 5-Hydroxyisourate + H2O <=> 5-Hydroxy-2-oxo-4-ureido-2,5-dihydro-1H-imidazole-5-carboxylate (R06601, EC 3.5.2.17). Catalysed by 5-hydroxyisourate hydrolase: uraH (IT971_19565).
(S)-Allantoin <=> Allantoate. (S)-Allantoin + H2O <=> Allantoate (R02425, EC 3.5.2.5). Catalysed by allantoinase: puuE (IT971_19570).
Allantoate <=> Urea. Allantoate + H2O <=> (S)-Ureidoglycolate + Urea (R02422, EC 3.5.3.4). Catalysed by allantoicase: alc (IT971_19580).
L-Threonine <=> 2-Oxobutanoate. L-Threonine <=> 2-Oxobutanoate + Ammonia (R00996, EC 4.3.1.19). Catalysed by threonine dehydratase: IT971_08660.
7,8-Dihydroneopterin 3'-triphosphate <=> 6-Pyruvoyltetrahydropterin. 7,8-Dihydroneopterin 3'-triphosphate <=> 6-Pyruvoyltetrahydropterin + Triphosphate (R04286, EC 4.2.3.12). Catalysed by 6-pyruvoyltetrahydropterin/6-carboxytetrahydropterin synthase: queD.
L-Serine <=> O-Acetyl-L-serine. L-Serine + Acetyl-CoA <=> O-Acetyl-L-serine + CoA (R00586, EC 2.3.1.30). Catalysed by serine O-acetyltransferase: cysE (IT971_12540).
Indoleglycerol phosphate <=> L-Tryptophan. L-Serine + Indoleglycerol phosphate <=> L-Tryptophan + D-Glyceraldehyde 3-phosphate + H2O (R02722, EC 4.2.1.20). Catalysed by tryptophan synthase alpha chain: IT971_20835.
(2R)-3-Sulfolactate <=> 3-Sulfopyruvate. (2R)-3-Sulfolactate + NAD+ <=> 3-Sulfopyruvate + NADH + H+ (R07136, EC 1.1.1.37). Catalysed by malate dehydrogenase: mdh.
5-Carboxymethyl-2-hydroxymuconate <=> 5-Carboxy-2-oxohept-3-enedioate (R04379, EC 5.3.3.10). Catalysed by 5-carboxymethyl-2-hydroxymuconate isomerase: IT971_00290.
L-Serine <=> Pyruvate. L-Serine <=> Pyruvate + Ammonia (R00220, EC 4.3.1.19). Catalysed by threonine dehydratase: IT971_08660.
UDP <=> UTP. ATP + UDP <=> ADP + UTP (R00156, EC 2.7.4.6). Catalysed by nucleoside-diphosphate kinase: ndk.
CTP <=> CDP. ATP + CDP <=> ADP + CTP (R00570, EC 2.7.4.6). Catalysed by nucleoside-diphosphate kinase: ndk.
N4-Acetylaminobutanal <=> 4-Acetamidobutanoate. N4-Acetylaminobutanal + NAD+ + H2O <=> 4-Acetamidobutanoate + NADH + H+ (R05050, EC 1.2.1.3). Catalysed by aldehyde dehydrogenase (NAD+): IT971_10750.
D-Arabinose 5-phosphate <=> 3-Deoxy-D-manno-octulosonate 8-phosphate. 3-Deoxy-D-manno-octulosonate 8-phosphate + Orthophosphate <=> Phosphoenolpyruvate + D-Arabinose 5-phosphate + H2O (R03254, EC 2.5.1.55). Catalysed by 2-dehydro-3-deoxyphosphooctonate aldolase (KDO 8-P synthase): kdsA (IT971_10965).
Glycine + Lipoylprotein <=> [Protein]-S8-aminomethyldihydrolipoyllysine + CO2 (R03425, EC 1.4.4.2). Catalysed by glycine cleavage system P protein (glycine dehydrogenase) subunit 1: gcvPA.
[Protein]-S8-aminomethyldihydrolipoyllysine + Tetrahydrofolate <=> Dihydrolipoylprotein + 5,10-Methylenetetrahydrofolate + Ammonia (R04125, EC 2.1.2.10). Catalysed by glycine cleavage system T protein (aminomethyltransferase): gcvT.
UDP-alpha-D-galactose <=> UDP-glucose. UDP-glucose <=> UDP-alpha-D-galactose (R00291, EC 5.1.3.2). Catalysed by UDP-glucose 4-epimerase: galE (IT971_08790).
2-Oxo-2,3-dihydrofuran-5-acetate <=> 3-Oxoadipate. 2-Oxo-2,3-dihydrofuran-5-acetate + H2O <=> 3-Oxoadipate (R02991, EC 3.1.1.24). Catalysed by 3-oxoadipate enol-lactonase: pcaD (IT971_11690).
2,5-Dioxopentanoate <=> 2-Oxoglutarate. 2,5-Dioxopentanoate + NADP+ + H2O <=> 2-Oxoglutarate + NADPH + H+ (R00264, EC 1.2.1.3). Catalysed by aldehyde dehydrogenase (NAD+): IT971_10750.
GMP <=> Guanosine. GMP + H2O <=> Guanosine + Orthophosphate (R01227, EC 3.1.3.5). Catalysed by 5'/3'-nucleotidase: surE.
4-Amino-5-hydroxymethyl-2-methylpyrimidine <=> 4-Amino-2-methyl-5-(phosphooxymethyl)pyrimidine. ATP + 4-Amino-5-hydroxymethyl-2-methylpyrimidine <=> ADP + 4-Amino-2-methyl-5-(phosphooxymethyl)pyrimidine (R03471, EC 2.7.1.49). Catalysed by hydroxymethylpyrimidine/phosphomethylpyrimidine kinase: thiD.
D-glycero-alpha-D-manno-Heptose 1,7-bisphosphate <=> D-glycero-alpha-D-manno-Heptose 1-phosphate. D-glycero-alpha-D-manno-Heptose 1,7-bisphosphate + H2O <=> D-glycero-alpha-D-manno-Heptose 1-phosphate + Orthophosphate (R09771, EC 3.1.3.83). Catalysed by D-glycero-D-manno-heptose 1,7-bisphosphate phosphatase: IT971_07000.
3-(Methylthio)propanoyl-CoA <=> 3-(Methylthio)acryloyl-CoA. 3-(Methylthio)propanoyl-CoA + Acceptor <=> 3-(Methylthio)acryloyl-CoA + Reduced acceptor (R11130, EC 1.3.99.41). Catalysed by 3-(methylsulfanyl)propanoyl-CoA dehydrogenase: IT971_20510.
O-Phospho-L-serine <=> L-Serine. O-Phospho-L-serine + H2O <=> L-Serine + Orthophosphate (R00582, EC 3.1.3.3). Catalysed by phosphoserine phosphatase: serB (IT971_16050).
Phenylpyruvate <=> L-Phenylalanine. L-Phenylalanine + 2-Oxoglutarate <=> Phenylpyruvate + L-Glutamate (R00694, EC 2.6.1.1). Catalysed by aspartate aminotransferase: IT971_17470.
Prephenate <=> 3-(4-Hydroxyphenyl)pyruvate. Prephenate + NAD+ <=> 3-(4-Hydroxyphenyl)pyruvate + CO2 + NADH + H+ (R01728, EC 1.3.1.12). Catalysed by cyclohexadieny/prephenate dehydrogenase: IT971_18895.
L-Arogenate <=> L-Tyrosine. L-Arogenate + NAD+ <=> L-Tyrosine + CO2 + NADH + H+ (R00732, EC 1.3.1.43). Catalysed by cyclohexadieny/prephenate dehydrogenase: IT971_18895.
CDP-diacylglycerol <=> Phosphatidylserine. CDP-diacylglycerol + L-Serine <=> CMP + Phosphatidylserine (R01800, EC 2.7.8.8). Catalysed by CDP-diacylglycerol---serine O-phosphatidyltransferase: pssA (IT971_03930).
Siroheme <=> 12,18-Didecarboxysiroheme. Siroheme <=> 12,18-Didecarboxysiroheme + 2 CO2 (R12000, EC 4.1.1.111). Catalysed by siroheme decarboxylase: IT971_17140.
gamma-L-Glutamyl-L-cysteine <=> Glutathione. ATP + gamma-L-Glutamyl-L-cysteine + Glycine <=> ADP + Orthophosphate + Glutathione (R00497, EC 6.3.2.3). Catalysed by glutathione synthase: gshB (IT971_21370).
Choline <=> Betaine aldehyde. Choline + Acceptor <=> Betaine aldehyde + Reduced acceptor (R01025, EC 1.1.99.1). Catalysed by choline dehydrogenase: betA (IT971_11455).
Ubiquinone + NADH + H+ => Ubiquinol + NAD+. Ubiquinone + NADH + H+ + 4 H+ <=> Ubiquinol + NAD+ + 4 H+ (R11945, EC 7.1.1.2). Catalysed by NADH-quinone oxidoreductase subunit A: IT971_11235; NADH-quinone oxidoreductase subunit F: nuoF (IT971_11210); NADH-quinone oxidoreductase subunit H: nuoH (IT971_11200); NADH-quinone oxidoreductase subunit I: nuoI (IT971_11195); NADH-quinone oxidoreductase subunit K: nuoK (IT971_11185); NADH-quinone oxidoreductase subunit L: nuoL (IT971_11180); NADH-quinone oxidoreductase subunit N: nuoN (IT971_11170).
2-Oxoadipate <=> Glutaryl-CoA. 2-Oxoadipate + CoA + NAD+ <=> Glutaryl-CoA + CO2 + NADH + H+ (R01933, EC 1.2.1.-). Catalysed by 2-oxoglutarate dehydrogenase E2 component (dihydrolipoamide succinyltransferase): odhB.
3-Oxostearoyl-[acp] <=> (3R)-3-Hydroxyoctadecanoyl-[acyl-carrier protein]. 3-Oxostearoyl-[acp] + NADPH + H+ <=> (3R)-3-Hydroxyoctadecanoyl-[acyl-carrier protein] + NADP+ (R07763, EC 1.1.1.100). Catalysed by 3-oxoacyl-[acyl-carrier protein] reductase: fabG.
(3R)-3-Hydroxyoctadecanoyl-[acyl-carrier protein] <=> (2E)-Octadecenoyl-[acp]. (3R)-3-Hydroxyoctadecanoyl-[acyl-carrier protein] <=> (2E)-Octadecenoyl-[acp] + H2O (R07764, EC 2.3.1.-, 4.2.1.-). Catalysed by 3-hydroxyacyl-[acyl-carrier-protein] dehydratase: fabZ.
(2E)-Octadecenoyl-[acp] <=> Octadecanoyl-[acyl-carrier protein]. (2E)-Octadecenoyl-[acp] + NADH + H+ <=> Octadecanoyl-[acyl-carrier protein] + NAD+ (R07765, EC 1.3.1.9). Catalysed by enoyl-[acyl-carrier protein] reductase I: fabI.
Retinol <=> Retinal. Retinol + NAD+ <=> Retinal + NADH + H+ (R02124, EC 1.1.1.1). Catalysed by S-(hydroxymethyl)glutathione dehydrogenase / alcohol dehydrogenase: IT971_19400; alcohol dehydrogenase, propanol-preferring: adhP (IT971_12585).
Pantetheine 4'-phosphate <=> Dephospho-CoA. Dephospho-CoA + H2O <=> Pantetheine 4'-phosphate + AMP (R03036, EC 3.6.1.9). Catalysed by nucleoside triphosphate diphosphatase: mazG (IT971_10485).
Acetoacetyl-CoA <=> Acetoacetate. ATP + Acetoacetate + CoA <=> AMP + Diphosphate + Acetoacetyl-CoA (R01357, EC 6.2.1.16). Catalysed by acetoacetyl-CoA synthetase: IT971_09675.
2,5-Dichloro-4-oxohex-2-enedioate <=> 2,5-Dichloro-carboxymethylenebut-2-en-4-olide. 2,5-Dichloro-carboxymethylenebut-2-en-4-olide + H2O <=> 2,5-Dichloro-4-oxohex-2-enedioate (R06835, EC 3.1.1.45). Catalysed by carboxymethylenebutenolidase: IT971_05970.
L-Glutamate <=> L-Glutamine. L-Glutamine + H2O <=> L-Glutamate + Ammonia (R00256, EC 3.5.1.2, 6.3.5.5). Catalysed by carbamoyl-phosphate synthase large subunit: carB; carbamoyl-phosphate synthase small subunit: carA; phosphoribosylformylglycinamidine synthase subunit PurQ / glutaminase: purQ.
2-Oxoglutarate <=> L-Glutamate. 2 L-Glutamate + NADP+ <=> L-Glutamine + 2-Oxoglutarate + NADPH + H+ (R00114, EC 1.4.1.13). Catalysed by glutamate synthase (NADPH) large chain: gltB.
L-Glutamate <=> (S)-1-Pyrroline-5-carboxylate. (S)-1-Pyrroline-5-carboxylate + NAD+ + 2 H2O <=> L-Glutamate + NADH + H+ (R00707, EC 1.2.1.88). Catalysed by RHH-type transcriptional regulator, proline utilization regulon repressor / proline dehydrogenase / delta 1-pyrroline-5-carboxylate dehydrogenase: putA.
(4R)-4-Hydroxy-2-oxoglutarate <=> L-erythro-4-Hydroxyglutamate. L-erythro-4-Hydroxyglutamate + 2-Oxoglutarate <=> (4R)-4-Hydroxy-2-oxoglutarate + L-Glutamate (R05052, EC 2.6.1.1). Catalysed by aspartate aminotransferase: IT971_17470.
L-erythro-4-Hydroxyglutamate <=> L-1-Pyrroline-3-hydroxy-5-carboxylate. L-1-Pyrroline-3-hydroxy-5-carboxylate + NAD+ + 2 H2O <=> L-erythro-4-Hydroxyglutamate + NADH + H+ (R04444, EC 1.2.1.88). Catalysed by RHH-type transcriptional regulator, proline utilization regulon repressor / proline dehydrogenase / delta 1-pyrroline-5-carboxylate dehydrogenase: putA.
L-erythro-4-Hydroxyglutamate <=> L-1-Pyrroline-3-hydroxy-5-carboxylate. L-1-Pyrroline-3-hydroxy-5-carboxylate + NADP+ + 2 H2O <=> L-erythro-4-Hydroxyglutamate + NADPH + H+ (R04445, EC 1.2.1.88). Catalysed by RHH-type transcriptional regulator, proline utilization regulon repressor / proline dehydrogenase / delta 1-pyrroline-5-carboxylate dehydrogenase: putA.
L-erythro-4-Hydroxyglutamate <=> L-4-Hydroxyglutamate semialdehyde. L-erythro-4-Hydroxyglutamate + NADH + H+ <=> L-4-Hydroxyglutamate semialdehyde + NAD+ + H2O (R05051, EC 1.2.1.88). Catalysed by RHH-type transcriptional regulator, proline utilization regulon repressor / proline dehydrogenase / delta 1-pyrroline-5-carboxylate dehydrogenase: putA.
Glyoxylate <=> Glycolate. Glycolate + Acceptor <=> Glyoxylate + Reduced acceptor (R00476, EC 1.1.99.14). Catalysed by glycolate dehydrogenase FAD-linked subunit: IT971_19015; glycolate dehydrogenase FAD-binding subunit: glcE; glycolate dehydrogenase iron-sulfur subunit: glcF.
Pyruvate <=> (S)-Lactate. (S)-Lactate + 2 Ferricytochrome c <=> Pyruvate + 2 Ferrocytochrome c + 2 H+ (R00196, EC 1.1.2.3). Catalysed by L-lactate dehydrogenase (cytochrome): IT971_07665.
Acetaldehyde <=> Acetate. Acetaldehyde + NAD+ + H2O <=> Acetate + NADH + H+ (R00710, EC 1.2.1.3). Catalysed by aldehyde dehydrogenase (NAD+): IT971_10750.
Acetaldehyde <=> Acetate. Acetaldehyde + NADP+ + H2O <=> Acetate + NADPH + H+ (R00711, EC 1.2.1.-). Catalysed by aldehyde dehydrogenase: IT971_13390.
Methylphosphonate <=> alpha-D-Ribose 1-methylphosphonate 5-triphosphate. ATP + Methylphosphonate <=> alpha-D-Ribose 1-methylphosphonate 5-triphosphate + Adenine (R10185, EC 2.7.8.37). Catalysed by alpha-D-ribose 1-methylphosphonate 5-triphosphate synthase subunit PhnL: phnL (IT971_00810); alpha-D-ribose 1-methylphosphonate 5-triphosphate synthase subunit PhnH: phnH (IT971_00830); alpha-D-ribose 1-methylphosphonate 5-triphosphate synthase subunit PhnG: phnG (IT971_00835).
D-Ribose 1,5-bisphosphate <=> 5-Phospho-alpha-D-ribose 1-diphosphate. D-Ribose 1,5-bisphosphate + ATP <=> 5-Phospho-alpha-D-ribose 1-diphosphate + ADP (R06836, EC 2.7.4.23). Catalysed by ribose 1,5-bisphosphokinase: phnN (IT971_00800).
Pyruvate <=> Acetyl-CoA. Pyruvate + CoA + NAD+ <=> Acetyl-CoA + CO2 + NADH + H+ (R00209, EC 1.2.1.104). Catalysed by pyruvate dehydrogenase E1 component subunit alpha: pdhA (IT971_10950).
Pyruvate <=> L-Cysteine. L-Cysteine + H2O <=> Hydrogen sulfide + Pyruvate + Ammonia (R00782, EC 4.4.1.13). Catalysed by cysteine-S-conjugate beta-lyase: metC.
L-Cystine <=> Thiocysteine. L-Cystine + H2O <=> Pyruvate + Ammonia + Thiocysteine (R02408, EC 4.4.1.13). Catalysed by cysteine-S-conjugate beta-lyase: metC.
L-Cysteate <=> 3-Sulfopyruvate. L-Cysteate + 2-Oxoglutarate <=> 3-Sulfopyruvate + L-Glutamate (R02433, EC 2.6.1.1). Catalysed by aspartate aminotransferase: IT971_17470.
3-Sulfinylpyruvate <=> 3-Sulfino-L-alanine. 3-Sulfino-L-alanine + 2-Oxoglutarate <=> 3-Sulfinylpyruvate + L-Glutamate (R02619, EC 2.6.1.1). Catalysed by aspartate aminotransferase: IT971_17470.
Mercaptopyruvate <=> L-Cysteine. L-Cysteine + 2-Oxoglutarate <=> Mercaptopyruvate + Glutamate (R00896, EC 2.6.1.1). Catalysed by aspartate aminotransferase: IT971_17470.
Phosphoenolpyruvate <=> Pyruvate. Nucleoside triphosphate + Pyruvate <=> NDP + Phosphoenolpyruvate (R02320, EC 2.7.1.40). Catalysed by pyruvate kinase: pyk.
Oxaloacetate <=> L-Aspartate. L-Aspartate + H2O + Oxygen <=> Oxaloacetate + Ammonia + Hydrogen peroxide (R00357, EC 1.4.3.16). Catalysed by L-aspartate oxidase: nadB.
2-Oxoglutarate <=> Succinyl-CoA. 2-Oxoglutarate + CoA + NAD+ <=> Succinyl-CoA + CO2 + NADH + H+ (R08549, EC 1.2.1.105). Catalysed by 2-oxoglutarate dehydrogenase E2 component (dihydrolipoamide succinyltransferase): odhB.
D-Glutamate <=> D-Glutamine. D-Glutamine + H2O <=> D-Glutamate + Ammonia (R01579, EC 3.5.1.2). Catalysed by phosphoribosylformylglycinamidine synthase subunit PurQ / glutaminase: purQ.
2-Methylpropanoyl-CoA <=> 2-Methylprop-2-enoyl-CoA. 2-Methylpropanoyl-CoA + Acceptor <=> 2-Methylprop-2-enoyl-CoA + Reduced acceptor (R02661, EC 1.3.8.7). Catalysed by acyl-CoA dehydrogenase: IT971_14430.
(S)-Methylmalonate semialdehyde <=> Methylmalonate. (S)-Methylmalonate semialdehyde + NAD+ + H2O <=> Methylmalonate + NADH + H+ (R03869, EC 1.2.1.3). Catalysed by aldehyde dehydrogenase (NAD+): IT971_10750.
Phenylpyruvate <=> 2-Hydroxyphenylacetate. Phenylpyruvate + Oxygen <=> 2-Hydroxyphenylacetate + CO2 (R01372, EC 1.13.11.27). Catalysed by 4-hydroxyphenylpyruvate dioxygenase: hppD.
L-Phenylalanine <=> 2-Phenylacetamide. L-Phenylalanine + Oxygen <=> 2-Phenylacetamide + CO2 (R00698, EC 1.11.1.21). Catalysed by catalase-peroxidase: katG (IT971_00740).
Mandelonitrile <=> Prunasin. Prunasin + H2O <=> Mandelonitrile + D-Glucose (R02558, EC 3.2.1.21). Catalysed by beta-glucosidase: IT971_21735.
Prunasin <=> Amygdalin. Prunasin + D-Glucose <=> Amygdalin + H2O (R02985, EC 3.2.1.21). Catalysed by beta-glucosidase: IT971_21735.
Quercetin <=> Isoquercitrin. Isoquercitrin + H2O <=> Quercetin + beta-D-Glucose (R13065, EC 3.2.1.21). Catalysed by beta-glucosidase: IT971_21735.
4-Coumaryl alcohol <=> p-Hydroxyphenyl lignin (R04007, EC 1.11.1.21). Catalysed by catalase-peroxidase: katG.
Coniferyl alcohol <=> Guaiacyl lignin (R02596, EC 1.11.1.21). Catalysed by catalase-peroxidase: katG.
Sinapyl alcohol <=> Syringyl lignin (R03919, EC 1.11.1.21). Catalysed by catalase-peroxidase: katG.
Itaconate <=> Itaconyl-CoA. ATP + Itaconate + CoA <=> ADP + Orthophosphate + Itaconyl-CoA (R02404, EC 6.2.1.5). Catalysed by succinyl-CoA synthetase alpha subunit: sucD; succinyl-CoA synthetase beta subunit: sucC.
2-Deoxy-5-keto-D-gluconic acid 6-phosphate <=> 2-Deoxy-5-keto-D-gluconic acid. 2-Deoxy-5-keto-D-gluconic acid + ATP <=> 2-Deoxy-5-keto-D-gluconic acid 6-phosphate + ADP (R05661, EC 2.7.1.92). Catalysed by 5-dehydro-2-deoxygluconokinase: iolC (IT971_14490).
GTP <=> GMP. GTP + H2O <=> GMP + Diphosphate (R00426, EC 3.6.1.9). Catalysed by nucleoside triphosphate diphosphatase: mazG.
GDP <=> GTP. GTP + Pyruvate <=> GDP + Phosphoenolpyruvate (R00430, EC 2.7.1.40). Catalysed by pyruvate kinase: pyk.
GTP <=> 3',5'-Cyclic GMP. GTP <=> 3',5'-Cyclic GMP + Diphosphate (R00434, EC 4.6.1.1). Catalysed by adenylate cyclase: IT971_22210.
Guanine <=> GMP. GMP + Diphosphate <=> Guanine + 5-Phospho-alpha-D-ribose 1-diphosphate (R01229, EC 2.4.2.22, 2.4.2.8). Catalysed by hypoxanthine phosphoribosyltransferase: hpt (IT971_11790); xanthine phosphoribosyltransferase: gpt (IT971_00560).
Xanthine <=> Xanthosine 5'-phosphate. Xanthosine 5'-phosphate + Diphosphate <=> Xanthine + 5-Phospho-alpha-D-ribose 1-diphosphate (R02142, EC 2.4.2.22, 2.4.2.8). Catalysed by hypoxanthine phosphoribosyltransferase: hpt; xanthine phosphoribosyltransferase: gpt.
Xanthosine 5'-phosphate <=> Xanthosine. Xanthosine 5'-phosphate + H2O <=> Xanthosine + Orthophosphate (R02719, EC 3.1.3.5). Catalysed by 5'/3'-nucleotidase: surE.
